One subsystem of iCN718 strain model 509173.8, a genome-scale metabolic model of Acinetobacter baumannii strain 509173.8: 7 reactions and 10 genes.

reaction | equation | compartment | EC | gene rule | PMID
D-Glyceraldehyde dehydrogenase | D-Glyceraldehyde + H2O + NAD+ <=> (R)-Glycerate + 2 H+ + NADH | cytosol | 1.2.1.3 | ABAYE1028 or ABAYE1460 or ABAYE2333 or ABAYE2837 | -
Glycerate kinase | ATP C10H12N5O13P3 + (R)-Glycerate <=> 3-Phospho-D-glycerate + ADP C10H12N5O10P2 + H+ | cytosol | 2.7.1.31 | ABAYE0849 | -
Glycerol kinase | ATP C10H12N5O13P3 + Glycerol => ADP C10H12N5O10P2 + Glycerol 3-phosphate + H+ | cytosol | 2.7.1.30 | ABAYE0816 | -
G3PA | Acetyl-CoA + Glycerol 3-phosphate => 1-acyl-sn-glycerol 3-phosphate + CoA | cytosol | - | ABAYE0397 | -
TRILIP | Triacylglycerol => 1,2-Diacyl-sn-glycerol (dihexadecanoyl, n-C16:0) + 0.041 Beta hydroxy dodecanoic acid + 0.015 Decanoic acid + 0.048 Dodecanoic acid + 0.017 Heptadecanoic acid + 0.016 Heptadecenoic acid + 0.281 Hexadecanoic acid + 0.192 Hexadecenoic acid + 0.008 Octadecanoic acid + 0.375 Octadecenoic acid + 0.003 Pentadecanoic acid + 0.003 Tetradecanoic acid | cytosol | - | ABAYE0325 or ABAYE2810 | -
DILIP | 1,2-Diacyl-sn-glycerol (dihexadecanoyl, n-C16:0) => Acylglycerol + 0.041 Beta hydroxy dodecanoic acid + 0.015 Decanoic acid + 0.048 Dodecanoic acid + 0.017 Heptadecanoic acid + 0.016 Heptadecenoic acid + 0.281 Hexadecanoic acid + 0.192 Hexadecenoic acid + 0.008 Octadecanoic acid + 0.375 Octadecenoic acid + 0.003 Pentadecanoic acid + 0.003 Tetradecanoic acid | cytosol | - | ABAYE0325 or ABAYE2810 | -
BIWLIP | CoA + Triacylglycerol => 1,2-Diacyl-sn-glycerol (dihexadecanoyl, n-C16:0) + 0.041 Beta hydroxy dodecanoic acid + 0.015 Decanoic acid + 0.048 Dodecanoic acid + 0.017 Heptadecanoic acid + 0.016 Heptadecenoic acid + 0.281 Hexadecanoic acid + 0.192 Hexadecenoic acid + 0.008 Octadecanoic acid + 0.375 Octadecenoic acid + 0.003 Pentadecanoic acid + 0.003 Tetradecanoic acid | cytosol | - | ABAYE0708 | -

Genes: ABAYE0849, ABAYE1028, ABAYE1460, ABAYE2333, ABAYE2837, ABAYE0816, ABAYE0325, ABAYE2810, ABAYE0708, ABAYE0397

Subsystem: Glycerolipid metabolism